Methane metabolism in an organism or community that the file does not name
Subsystem of 1496.3072.PATRIC.KEGGprot.bhi (csbl/cdifficile_diet_interactions), a genome-scale metabolic model of an organism or community that the file does not name. It holds 15 reactions and 31 genes.
The model file names no subsystems; reactions are grouped by the subsystem or pathway that their identifiers have in BiGG, VMH, KEGG or MetaCyc, so a group may be only a fragment of its pathway.
Gene identifiers with a prefix, such as cdf:CD630_01750, appear to be sequence matches in KEGG and can belong to other species.

1. carbon-monoxide,water:ferredoxin oxidoreductase (rxn33380_c), EC 1.2.7.4
   CO2 + 3 H+ + Reducedferredoxin ⇌ H2O + CO + Oxidizedferredoxin  (cytosol)
   Genes: cdf:CD630_01750 or cdf:CD630_01740 or twi:Thewi_0374 or cdc:CD196_0661 or dhy:DESAM_22496 or tfr:BR63_06570

2. Carbon Monoxide Dehydrogenase/Acetyl-Coa Synthase (Codh/Acs) (rxn15962_c), EC 1.2.7.4, 1.2.99.2, 2.1.1.-
   5-Methyl-H4MPT + CoA + CO → H4MPT + Acetyl-CoA + H+  (cytosol)
   Genes: cdf:CD630_07260 or cdf:CD630_07250

3. 5,10-methylenetetrahydromethanopterin:glycine hydroxymethyltransferase (rxn15964_c), EC 2.1.2.-, 2.1.2.1
   L-Serine + H4MPT ⇌ 5,10-Methylenetetrahydromethanopterin + H2O + Glycine  (cytosol)
   Genes: cdf:CD630_28340 or cdc:CD196_2568

4. (2S)-Lactyl-2-Diphospho-5'-Guanosine:7,8-Didemethyl-8-Hydroxy-5-Deazariboflavin Lactylphosphotransferase (rxn16235_c), EC 2.7.8.28
   7,8-didemethyl-8-hydroxy-5-deazariboflavin + lactyl-(2)-diphospho-(5')-guanosine → 10-[(2S,3S,4R)-5-{[(1S)-1-carboxylatoethyl phosphonato]oxy}-2,3,4-trihydroxypentyl]-8-hydroxy- 2,4-dioxo-2H,3H,4H,10H-pyrimido[4,5-b]quinolin-3-ide + H+ + GMP  (cytosol)
   Genes: mfv:Mfer_0319

5. L-glutamate:coenzyme F420-0 ligase (GDP-forming) (rxn16236_c), EC 6.3.2.31
   L-Glutamate + GTP + 10-[(2S,3S,4R)-5-{[(1S)-1-carboxylatoethyl phosphonato]oxy}-2,3,4-trihydroxypentyl]-8-hydroxy- 2,4-dioxo-2H,3H,4H,10H-pyrimido[4,5-b]quinolin-3-ide → Coenzyme F420-1 + Phosphate + GDP + H+  (cytosol)
   Genes: kbs:EPA93_18905 or rxy:Rxyl_0973 or mst:Msp_1402

6. L-glutamate:coenzyme F420-1 ligase (GDP-forming) (rxn16237_c), EC 6.3.2.34
   Coenzyme F420-1 + L-Glutamate + GTP → Coenzyme F420 + Phosphate + GDP + H+  (cytosol)
   Genes: kbs:EPA93_18905 or rxy:Rxyl_0973 or mst:Msp_1402

7. Fructose-Bisphosphate Aldolase, Putative (rxn31335_c), EC 4.1.2.13
   Glycerone-phosphate + Glyceraldehyde3-phosphate ⇌ D-fructose-1,6-bisphosphate  (cytosol)
   Genes: cdc:CD196_2932 or cdc:CD196_0388

8. Fructose-1,6-Bisphosphatase, Putative / D-Fructose-1,6-Bisphosphate 1-Phosphohydrolase, Putative / Fbpase, Putative (rxn31218_c), EC 3.1.3.11
   D-fructose-1,6-bisphosphate + H2O ⇌ D-fructose-6-phosphate + Phosphate  (cytosol)
   Genes: cdc:CD196_1051

9. Phosphofructokinase (rxn34257_c), EC 2.7.1.11
   ATP + D-fructose-6-phosphate ⇌ ADP + H+ + D-fructose-1,6-bisphosphate  (cytosol)
   Genes: pdc:CDIF630_03359 or cdf:CD630_31100 or cdf:CD630_33950

10. D-Arabino-Hex-3-Ulose-6-Phosphate Isomerase (rxn03644_c), EC 5.3.1.27
   D-arabino-6-Phospho-hex-3-ulose ⇌ D-fructose-6-phosphate  (cytosol)
   Genes: mfv:Mfer_1158 or ast:Asulf_00165 or metz:METMT2_0695

11. rxn07849 (rxn07849_c), EC 1.2.99.5
   Formylmethanofuran + H2O ⇌ Methanofuran + Formate  (cytosol)
   Genes: pdc:CDIF630_00293 or dfl:DFE_1350 or dth:DICTH_1969

12. Formate dehydrogenase (NADP+) (rxn33750_c), EC 1.17.1.10, 1.2.1.43
   NADP + Formate → NADPH + CO2  (cytosol)
   Genes: psel:GM415_12865 or chy:CHY_0733

13. Coenzyme B:coenzyme M:methanophenazine oxidoreductase (rxn03126_c), EC 1.8.98.1
   CoM-S-S-CoB + Dihydromethanophenazine ⇌ HTP + Methanophenazine + CoM  (cytosol)
   Genes: mhaz:BHR79_08975

14. dimethylamine:5-hydroxybenzimidazolylcobamide Co-methyltransferase (rxn16845_c), EC 2.1.1.249
   (CH3)2NH + CoM ⇌ Methanamine + Methyl CoM  (cytosol)
   Genes: psor:RSJ16_09065

15. Methylamine:L-glutamate N-methyltransferase (rxn01160_c), EC 2.1.1.21
   L-Glutamate + Methanamine ⇌ N-Methyl-L-glutamate + NH3  (cytosol)
   Genes: cdc:CD196_0777